Path2Models BMID000000141120: Reactions with no subsystem (part 4 of 6)
Organism: Roseobacter litoralis (strain ATCC 49566 / DSM 6996 / JCM 21268 / NBRC 15278 / OCh 149)
907 reactions and 650 genes.

reaction | equation | compartment | EC | gene rule | PMID
MNXR23893_i | a (R)-3-hydroxy-cis-vaccenoyl-[acp] ⇌ a cis-vaccen-2-enoyl-[acp] + H2O | intracellular | 4.2.1.59 | - | -
MNXR64031_i | H(+) + a cis,cis-delta13,25-3-oxo-C44:2-[acp] + NADPH ⇌ a cis,cis-delta13,25-3-hydroxyC44:2-[acp] + NADP(+) | intracellular | 1.1.1.100 | MetaCyc_GJEH_2514_MONOMER or MetaCyc_GJEH_442_MONOMER or MetaCyc_GJEH_1384_MONOMER | -
MNXR64012_i | H(+) + a cis-delta19-3-oxo-C38:1-[acp] + NADPH ⇌ a cis-delta19-3-hydroxyC38:1-[acp] + NADP(+) | intracellular | 1.1.1.100 | MetaCyc_GJEH_2514_MONOMER | -
MNXR64043_i | H(+) + a cis-delta21-3-oxo-C40:1-[acp] + NADPH ⇌ a cis-delta21-3-hydroxyC40:1-[acp] + NADP(+) | intracellular | 1.1.1.100 | MetaCyc_GJEH_2514_MONOMER | -
MNXR64021_i | H(+) + a cis-delta11-3-oxo-C30:1-[acp] + NADPH ⇌ a cis-delta11-3-hydroxyC30:1-[acp] + NADP(+) | intracellular | 1.1.1.100 | MetaCyc_GJEH_2514_MONOMER | -
MNXR64035_i | H(+) + a cis-delta9-3-oxo-C28:1-[acp] + NADPH ⇌ a cis-delta9-3-hydroxyC28:1-[acp] + NADP(+) | intracellular | 1.1.1.100 | MetaCyc_GJEH_2514_MONOMER | -
MNXR21506_i | H(+) + a 3-oxo-glutaryl-[acp] methyl ester + NADPH ⇌ a 3R-hydroxyglutaryl-[acp] methyl ester + NADP(+) | intracellular | 1.1.1.100 | MetaCyc_GJEH_2514_MONOMER | -
MNXR23888_i | H(+) + a 3-oxo-petroslinoyl-[acp] + NADPH ⇌ a (R)-3-hydroxypetroselinoyl-[acp] + NADP(+) | intracellular | 1.1.1.100 | MetaCyc_GJEH_2514_MONOMER | -
MNXR64039_i | H(+) + a cis-delta13-3-oxo-C32:1-[acp] + NADPH ⇌ a cis-delta13-3-hydroxyC32:1-[acp] + NADP(+) | intracellular | 1.1.1.100 | MetaCyc_GJEH_2514_MONOMER | -
MNXR64051_i | H(+) + a cis-delta15-3-oxo-C34:1-[acp] + NADPH ⇌ a cis-delta15-3-hydroxyC34:1-[acp] + NADP(+) | intracellular | 1.1.1.100 | MetaCyc_GJEH_2514_MONOMER | -
MNXR64059_i | H(+) + a cis,cis-delta19,37-3-oxo-C56:2-[acp] + NADPH ⇌ a cis,cis-delta19,37-3-hydroxy-C56:2-[acp] + NADP(+) | intracellular | 1.1.1.100 | MetaCyc_GJEH_2514_MONOMER or MetaCyc_GJEH_442_MONOMER or MetaCyc_GJEH_1384_MONOMER | -
MNXR64065_i | H(+) + a cis,cis-delta15,27-3-oxo-C46:2-[acp] + NADPH ⇌ a cis,cis-delta15,27-3-hydroxyC46:2-[acp] + NADP(+) | intracellular | 1.1.1.100 | MetaCyc_GJEH_2514_MONOMER or MetaCyc_GJEH_442_MONOMER or MetaCyc_GJEH_1384_MONOMER | -
MNXR64073_i | H(+) + a cis,cis-delta9,27-3-oxo-C46:2-[acp] + NADPH ⇌ a cis,cis-delta9,27-3-hydroxyC46:2-[acp] + NADP(+) | intracellular | 1.1.1.100 | MetaCyc_GJEH_2514_MONOMER or MetaCyc_GJEH_442_MONOMER or MetaCyc_GJEH_1384_MONOMER | -
MNXR64052_i | H(+) + a cis-delta7-3-oxo-C26:1-[acp] + NADPH ⇌ a cis-delta7-3-hydroxyC26:1-[acp] + NADP(+) | intracellular | 1.1.1.100 | MetaCyc_GJEH_2514_MONOMER | -
MNXR23878_i | H(+) + NADPH + a 3-oxo-myristoyl-[acp] ⇌ NADP(+) + an (3R)-3-hydroxymyristoyl-[acp] | intracellular | 1.1.1.100 | MetaCyc_GJEH_2514_MONOMER | -
MNXR23879_i | H2O + a trans tetradec-2-enoyl-[acp] ⇌ an (3R)-3-hydroxymyristoyl-[acp] | intracellular | 4.2.1.59 | MetaCyc_GJEH_1950_MONOMER | -
MNXR38093_i | H(+) + UDP-2,3-bis(3-hydroxytetradecanoyl)-D-glucosamine(2-) + holo-[acyl-carrier protein] ⇌ UDP-3-O-[(3R)-3-hydroxytetradecanoyl]-D-glucosamine(1-) + an (3R)-3-hydroxymyristoyl-[acp] | intracellular | 2.3.1.191 | MetaCyc_GJEH_1927_MONOMER | -
MNXR24130_i | H(+) + a 3-oxo-cis-Δ5-dodecenoyl-[acp] + NADPH ⇌ a 3R-hydroxy cis Δ5-dodecenoyl-[acp] + NADP(+) | intracellular | 1.1.1.100 | MetaCyc_GJEH_2514_MONOMER or MetaCyc_GJEH_442_MONOMER or MetaCyc_GJEH_1384_MONOMER | -
MNXR24131_i | a trans-Δ3-cis-Δ5-dodecenoyl-[acp] + H2O ⇌ a 3R-hydroxy cis Δ5-dodecenoyl-[acp] | intracellular | 4.2.1.59 | - | -
MNXR23868_i | H(+) + NADPH + a 3-oxo-octanoyl-[acp] ⇌ a (R)-3-hydroxyoctanoyl-[acp] + NADP(+) | intracellular | 1.1.1.100 | MetaCyc_GJEH_2514_MONOMER | -
MNXR20007_i | H2O + a trans oct-2-enoyl-[acp] ⇌ a (R)-3-hydroxyoctanoyl-[acp] | intracellular | 4.2.1.59 | - | -
MNXR64037_i | H(+) + a cis,cis-delta9,21-3-oxo-C40:2-[acp] + NADPH ⇌ a cis,cis-delta9,21-3-hydroxyC40:2-[acp] + NADP(+) | intracellular | 1.1.1.100 | MetaCyc_GJEH_2514_MONOMER or MetaCyc_GJEH_442_MONOMER or MetaCyc_GJEH_1384_MONOMER | -
MNXR23871_i | H(+) + NADPH + a 3-oxo-decanoyl-[acp] ⇌ NADP(+) + an (R)-3-hydroxydecanoyl-[acp] | intracellular | 1.1.1.100 | MetaCyc_GJEH_2514_MONOMER | -
MNXR20342_i | H2O + a trans-Δ2-decenoyl-[acp] ⇌ an (R)-3-hydroxydecanoyl-[acp] | intracellular | 4.2.1.59 | - | -
MNXR64025_i | H(+) + a cis,cis-delta17,35-3-oxo-C54:2-[acp] + NADPH ⇌ a cis,cis-delta17,35-3-hydroxyC54:2-[acp] + NADP(+) | intracellular | 1.1.1.100 | MetaCyc_GJEH_2514_MONOMER or MetaCyc_GJEH_442_MONOMER or MetaCyc_GJEH_1384_MONOMER | -
MNXR64058_i | H(+) + a cis,cis-delta5,17-3-oxo-C36:2-[acp] + NADPH ⇌ a cis,cis-delta5,17-3-hydroxyC36:2[acp] + NADP(+) | intracellular | 1.1.1.100 | MetaCyc_GJEH_2514_MONOMER or MetaCyc_GJEH_442_MONOMER or MetaCyc_GJEH_1384_MONOMER | -
MNXR23874_i | H(+) + NADPH + a 3-oxo-dodecanoyl-[acp] ⇌ a (R)-3-hydroxydodecanoyl-[acp] + NADP(+) | intracellular | 1.1.1.100 | MetaCyc_GJEH_2514_MONOMER | -
MNXR23875_i | H2O + a trans dodec-2-enoyl-[acp] ⇌ a (R)-3-hydroxydodecanoyl-[acp] | intracellular | 4.2.1.59 | - | -
MNXR64075_i | H(+) + a cis,cis-delta11,23-3-oxo-C42:2-[acp] + NADPH ⇌ a cis,cis-delta11,23-3-hydroxyC42:2-[acp] + NADP(+) | intracellular | 1.1.1.100 | MetaCyc_GJEH_2514_MONOMER or MetaCyc_GJEH_442_MONOMER or MetaCyc_GJEH_1384_MONOMER | -
MNXR14636_i: primary_alcohol:NADP+ oxidoreductase | H(+) + aldehyde + NADPH ⇌ NADP(+) + a primary alcohol | intracellular | 1.1.1.2, 1.1.1.71 | MetaCyc_GJEH_373_MONOMER or MetaCyc_GJEH_376_MONOMER or MetaCyc_GJEH_574_MONOMER or MetaCyc_GJEH_635_MONOMER or MetaCyc_GJEH_1722_MONOMER or MetaCyc_GJEH_2218_MONOMER or MetaCyc_GJEH_2297_MONOMER or MetaCyc_GJEH_4062_MONOMER | -
MNXR61450_i | [protein]-disulfide + H2O + a primary alcohol ⇌ alkyl hydroperoxide + 2 peptidyl-cysteine | intracellular | 1.11.1.15 | MetaCyc_GJEH_4083_MONOMER or MetaCyc_GJEH_159_MONOMER or MetaCyc_GJEH_3879_MONOMER | -
MNXR63926_i | thioredoxin + alkyl hydroperoxide ⇌ thioredoxin disulfide + H2O + a primary alcohol | intracellular | 1.11.1.15 | MetaCyc_GJEH_4083_MONOMER or MetaCyc_GJEH_159_MONOMER or MetaCyc_GJEH_3879_MONOMER | -
MNXR37387_i | a primary alcohol + 2 an oxidized cytochrome c550 ⇌ aldehyde + 2 a reduced cytochrome c550 | intracellular | 1.1.2.8 | MetaCyc_GJEH_373_MONOMER or MetaCyc_GJEH_376_MONOMER or MetaCyc_GJEH_574_MONOMER or MetaCyc_GJEH_2218_MONOMER or MetaCyc_GJEH_2297_MONOMER | -
MNXR37389_i: alcohol:azurin oxidoreductase | a primary alcohol + an oxidized azurin ⇌ aldehyde + a reduced azurin | intracellular | 1.1.9.1 | MetaCyc_GJEH_373_MONOMER or MetaCyc_GJEH_376_MONOMER or MetaCyc_GJEH_574_MONOMER or MetaCyc_GJEH_2218_MONOMER or MetaCyc_GJEH_2297_MONOMER | -
MNXR37386_i | 2 an oxidized cytochrome cL + a primary alcohol ⇌ 2 a reduced cytochrome cL + aldehyde | intracellular | 1.1.2.7 | MetaCyc_GJEH_373_MONOMER or MetaCyc_GJEH_376_MONOMER or MetaCyc_GJEH_574_MONOMER or MetaCyc_GJEH_2218_MONOMER or MetaCyc_GJEH_2297_MONOMER | -
MNXR61891_i | acceptor beta-D-glucuronoside + H2O ⇌ a primary alcohol + D-glucuronate | intracellular | 3.2.1.31 | - | -
MNXR59196_i: Glycerophosphodiester glycerophosphohydrolase | H2O + glycerol 1-phosphodiester ⇌ H(+) + sn-glycerol 3-phosphate(2-) + a primary alcohol | intracellular | 3.1.4.46 | MetaCyc_GJEH_155_MONOMER or MetaCyc_GJEH_3000_MONOMER or MetaCyc_GJEH_4248_MONOMER | -
MNXR55516_i | Ubiquinone-8 + sn-glycerol 3-phosphate(2-) ⇌ ubiquinol-8 + glycerone phosphate | intracellular | 1.1.5.3, 1.1.99.5 | MetaCyc_GJEH_835_MONOMER or MetaCyc_GJEH_1545_MONOMER | -
MNXR1539_i: Phosphoenolpyruvate:glycerone phosphotransferase | pyruvate + glycerone phosphate ⇌ glycerone + phosphoenolpyruvate | intracellular | 2.7.1.121 | MetaCyc_GJEH_548_MONOMER | -
MNXR61613_i | pyruvate + 3'-phospho-L-histidine ⇌ a [protein]-L-histidine + phosphoenolpyruvate | intracellular | 2.7.3.9 | MetaCyc_GJEH_1286_MONOMER | -
MNXR19579_i | H(+) + a protein N-phospho-L-histidine + ADP ⇌ ATP + a [protein]-L-histidine | intracellular | 2.7.13.3 | MetaCyc_GJEH_4598_MONOMER or MetaCyc_GJEH_4468_MONOMER or MetaCyc_GJEH_2253_MONOMER or MetaCyc_GJEH_1364_MONOMER or MetaCyc_GJEH_1780_MONOMER or MetaCyc_GJEH_1782_MONOMER or MetaCyc_GJEH_1907_MONOMER or MetaCyc_GJEH_4115_MONOMER | -
MNXR6776_i | oxaloacetate + phosphate ⇌ bicarbonate + phosphoenolpyruvate | intracellular | 4.1.1.31 | - | -
MNXR20175_i | H(+) + a carboxylated-biotinylated [BCCP dimer] + ADP + phosphate ⇌ ATP + bicarbonate + a biotinylated [BCCP dimer] | intracellular | 6.3.4.14 | MetaCyc_GJEH_1171_MONOMER or MetaCyc_GJEH_1578_MONOMER | -
MNXR1067_i: R07641 | 2 H(+) + carbamoyl phosphate(2-) + 2 ADP + phosphate ⇌ NH4(+) + 2 ATP + bicarbonate | intracellular | 6.3.4.16, 6.3.5.5 | MetaCyc_GJEH_1053_MONOMER or MetaCyc_GJEH_2676_MONOMER | -
MNXR62030_i | H(+) + ADP + phosphate + 3-methylglutaconyl-CoA ⇌ ATP + bicarbonate + 3-methylcrotonyl-CoA | intracellular | 6.4.1.4 | MetaCyc_GJEH_2498_MONOMER or MetaCyc_GJEH_2499_MONOMER | -
MNXR61852_i | H(+) + ADP + phosphate + malonyl-CoA ⇌ acetyl-CoA(4-) + ATP + bicarbonate | intracellular | 6.4.1.2 | MetaCyc_GJEH_1579_MONOMER or MetaCyc_GJEH_204_MONOMER or MetaCyc_GJEH_4227_MONOMER | -
MNXR62080_i | H(+) + ADP + phosphate + (S)-methylmalonyl-CoA ⇌ ATP + bicarbonate + propanoyl-CoA | intracellular | 6.4.1.3 | MetaCyc_GJEH_1167_MONOMER | -
MNXR62082_i | phosphate + propanoyl-CoA ⇌ CoA + propanoyl phosphate | intracellular | 2.3.1.- | MetaCyc_GJEH_1895_MONOMER | -
MNXR62625_i | CoA + β-ketovaleryl-CoA ⇌ acetyl-CoA(4-) + propanoyl-CoA | intracellular | 2.3.1.9 | MetaCyc_GJEH_2736_MONOMER or MetaCyc_GJEH_3888_MONOMER or MetaCyc_GJEH_4421_MONOMER | -
MNXR62028_i | CoA + 2-methylacetoacetyl-CoA(4-) ⇌ acetyl-CoA(4-) + propanoyl-CoA | intracellular | 2.3.1.9 | MetaCyc_GJEH_2736_MONOMER or MetaCyc_GJEH_3888_MONOMER or MetaCyc_GJEH_4421_MONOMER | -
MNXR61996_i | formate + propanoyl-CoA ⇌ CoA + 2-oxobutanoate | intracellular | 2.3.1.- | - | -
MNXR61853_i | CoA + a [methyl-Co(III) corrinoid Fe-S protein] + carbon monoxide ⇌ acetyl-CoA(4-) + a [Co(I) corrinoid Fe-S protein] | intracellular | 2.3.1.169 | - | -
MNXR20546_i | 5-methyltetrahydrofolate(2-) + a [Co(I) corrinoid Fe-S protein] ⇌ (6S)-5,6,7,8-tetrahydrofolate + a [methyl-Co(III) corrinoid Fe-S protein] | intracellular | 2.1.1.258 | - | -
MNXR62026_i | (6S)-5,6,7,8-tetrahydrofolate + N-formylmethionyl-tRNA(fMet) ⇌ 10-formyltetrahydrofolate(2-) + L-methionyl-tRNA(fMet) | intracellular | 2.1.2.9 | MetaCyc_GJEH_3426_MONOMER | -
MNXR61851_i | CoA + acetoacetyl-CoA ⇌ 2 acetyl-CoA(4-) | intracellular | 2.3.1.9 | MetaCyc_GJEH_2736_MONOMER or MetaCyc_GJEH_3888_MONOMER or MetaCyc_GJEH_4421_MONOMER | -
MNXR63875_i | a biotinylated [BCCP dimer] + malonyl-CoA ⇌ a carboxylated-biotinylated [BCCP dimer] + acetyl-CoA(4-) | intracellular | 6.4.1.2 | MetaCyc_GJEH_204_MONOMER or MetaCyc_GJEH_4227_MONOMER | -
MNXR61847_i | acetate + a 2,3,4-saturated fatty acyl CoA ⇌ acetyl-CoA(4-) + fatty acid anion | intracellular | 2.8.3.8 | MetaCyc_GJEH_1257_MONOMER | -
MNXR19386_i | CoA + CO(2) + an acetoacetyl-[acp] ⇌ acetyl-CoA(4-) + a malonyl-[acp] | intracellular | 2.3.1.180 | MetaCyc_GJEH_2679_MONOMER | -
MNXR64082_i | a cis,cis-delta11,29-3-oxo-C48:2-[acp] + CO(2) + holo-[acyl-carrier protein] ⇌ a cis,cis-delta9,27-C46:2-[acp] + a malonyl-[acp] | intracellular | 2.3.1.179 | MetaCyc_GJEH_1387_MONOMER or MetaCyc_GJEH_1925_MONOMER | -
MNXR64069_i | a cis,cis-delta7,25-C44:2-[acp] + a malonyl-[acp] ⇌ a cis,cis-delta9,27-3-oxo-C46:2-[acp] + CO(2) + holo-[acyl-carrier protein] | intracellular | 2.3.1.179 | MetaCyc_GJEH_1387_MONOMER or MetaCyc_GJEH_1925_MONOMER | -
MNXR64016_i | a cis,cis-delta13,31-C50:2-[acp] + a malonyl-[acp] ⇌ a cis,cis-delta15,33-3-oxo-C52:2-[acp] + CO(2) + holo-[acyl-carrier protein] | intracellular | 2.3.1.179 | MetaCyc_GJEH_1387_MONOMER or MetaCyc_GJEH_1925_MONOMER | -
MNXR64070_i | a cis,cis-delta11,23-3-oxo-C42:2-[acp] + CO(2) + holo-[acyl-carrier protein] ⇌ a cis,cis-delta9,21-C40:2-[acp] + a malonyl-[acp] | intracellular | 2.3.1.179 | MetaCyc_GJEH_1387_MONOMER or MetaCyc_GJEH_1925_MONOMER | -
MNXR64081_i | a cis,cis-delta3,21-C40:2-[acp] + a malonyl-[acp] ⇌ a cis,cis-delta5,23-3-oxo-C42:2-[acp] + CO(2) + holo-[acyl-carrier protein] | intracellular | 2.3.1.179 | MetaCyc_GJEH_1387_MONOMER or MetaCyc_GJEH_1925_MONOMER | -
MNXR64090_i | a cis,cis-delta15,33-C52:2-[acp] + a malonyl-[acp] ⇌ a cis,cis-delta17,35-3-oxo-C54:2-[acp] + CO(2) + holo-[acyl-carrier protein] | intracellular | 2.3.1.179 | MetaCyc_GJEH_1387_MONOMER or MetaCyc_GJEH_1925_MONOMER | -
MNXR64030_i | a cis,cis-delta3,15-C34:2-[acp] + a malonyl-[acp] ⇌ a cis,cis-delta5,17-3-oxo-C36:2-[acp] + CO(2) + holo-[acyl-carrier protein] | intracellular | 2.3.1.179 | MetaCyc_GJEH_1387_MONOMER or MetaCyc_GJEH_1925_MONOMER | -
MNXR64046_i | a cis,cis-delta11,23-C42:2-[acp] + a malonyl-[acp] ⇌ a cis,cis-delta13,25-3-oxo-C44:2-[acp] + CO(2) + holo-[acyl-carrier protein] | intracellular | 2.3.1.179 | MetaCyc_GJEH_1387_MONOMER or MetaCyc_GJEH_1925_MONOMER | -
MNXR64060_i | a cis,cis-delta13,25-C44:2-[acp] + a malonyl-[acp] ⇌ a cis,cis-delta15,27-3-oxo-C46:2-[acp] + CO(2) + holo-[acyl-carrier protein] | intracellular | 2.3.1.179 | MetaCyc_GJEH_1387_MONOMER or MetaCyc_GJEH_1925_MONOMER | -
MNXR64087_i | a cis,cis-delta17,29-C48:2-[acp] + a malonyl-[acp] ⇌ a cis,cis-delta19,31-3-oxo-C50:2-[acp] + CO(2) + holo-[acyl-carrier protein] | intracellular | 2.3.1.179 | MetaCyc_GJEH_1387_MONOMER or MetaCyc_GJEH_1925_MONOMER | -
MNXR64055_i | a cis,cis-delta17,35-C54:2-[acp] + a malonyl-[acp] ⇌ a cis,cis-delta19,37-3-oxo-C56:2-[acp] + CO(2) + holo-[acyl-carrier protein] | intracellular | 2.3.1.179 | MetaCyc_GJEH_1387_MONOMER or MetaCyc_GJEH_1925_MONOMER | -
MNXR64023_i | a cis,cis-delta7,19-C38:2-[acp] + a malonyl-[acp] ⇌ a cis,cis-delta9,21-3-oxo-C40:2-[acp] + CO(2) + holo-[acyl-carrier protein] | intracellular | 2.3.1.179 | MetaCyc_GJEH_1387_MONOMER or MetaCyc_GJEH_1925_MONOMER | -
MNXR37887_i | H2O + a palmitoyl-[acp] ⇌ H(+) + palmitate + holo-[acyl-carrier protein] | intracellular | 3.1.2.14 | - | -
MNXR37479_i | intracellular S0 + holo-[acyl-carrier protein] ⇌ a perthiol + intracellular S0 | intracellular | - | - | -
MNXR37480_i | a DsrEFH complex + a perthiol ⇌ [DsrEFH complex] persulfide + holo-[acyl-carrier protein] | intracellular | - | - | -
MNXR21810_i | a DsrEFH complex + [DsrC] persulfide ⇌ [DsrEFH complex] persulfide + a DsrC sulfur carrier protein | intracellular | - | - | -
MNXR21792_i | a DsrC protein with an intramolecular disulfide bond ⇌ a DsrC sulfur carrier protein | intracellular | - | - | -
MNXR21790_i | 3 H2O + [DsrC] persulfide ⇌ HSO(3)(-) + a DsrC sulfur carrier protein | intracellular | 1.8.99.1 | MetaCyc_GJEH_1451_MONOMER | -
MNXR23192_i | H(+) + HSO(3)(-) ⇌ HSO(3)(-) | intracellular | - | - | -
MNXR21811_i | 3 H2O + [DsrC] persulfide ⇌ HSO(3)(-) + a DsrC protein with an intramolecular disulfide bond | intracellular | 1.8.99.1 | MetaCyc_GJEH_1451_MONOMER | -
MNXR37478_i | a DsrC protein with an intramolecular disulfide bond + hydrogen sulfide ⇌ [DsrC] persulfide | intracellular | - | - | -
MNXR37790_i | a 3-oxo-petroslinoyl-[acp] + CO(2) + holo-[acyl-carrier protein] ⇌ a Δ4-hexadecenoyl-[acp] + a malonyl-[acp] | intracellular | - | - | -
MNXR62388_i | a 3-oxo-glutaryl-[acp] methyl ester + CoA + CO(2) ⇌ a malonyl-[acp] + malonyl-CoA methyl ester | intracellular | 2.3.1.180 | - | -
MNXR62017_i | H(+) + holo-[acyl-carrier protein] + malonyl-CoA ⇌ CoA + a malonyl-[acp] | intracellular | 2.3.1.39 | MetaCyc_GJEH_1383_MONOMER | -
MNXR37884_i | CO(2) + a 3-oxo-myristoyl-[acp] + holo-[acyl-carrier protein] ⇌ a dodecanoyl-[acp] + a malonyl-[acp] | intracellular | 2.3.1.41 | MetaCyc_GJEH_508_MONOMER or MetaCyc_GJEH_2368_MONOMER | -
MNXR37881_i | CO(2) + a 3-oxo-octanoyl-[acp] + holo-[acyl-carrier protein] ⇌ a malonyl-[acp] + a hexanoyl-[acp] | intracellular | 2.3.1.41 | MetaCyc_GJEH_508_MONOMER or MetaCyc_GJEH_2368_MONOMER | -
MNXR24531_i | CoA + CO(2) + a 3-oxo-behenoyl-[acp] ⇌ icosanoyl-CoA(4-) + a malonyl-[acp] | intracellular | 2.3.1.41 | MetaCyc_GJEH_2679_MONOMER or MetaCyc_GJEH_508_MONOMER or MetaCyc_GJEH_2368_MONOMER | -
MNXR37882_i | CO(2) + a 3-oxo-decanoyl-[acp] + holo-[acyl-carrier protein] ⇌ an octanoyl-[acp] + a malonyl-[acp] | intracellular | 2.3.1.41 | MetaCyc_GJEH_508_MONOMER or MetaCyc_GJEH_2368_MONOMER | -
MNXR62757_i | holo-[acyl-carrier protein] + a [glycine-cleavage complex H protein] N6-octanoyl-L-lysine ⇌ an octanoyl-[acp] + glycine cleavage system lipoyl carrier | intracellular | 2.3.1.181 | MetaCyc_GJEH_1059_MONOMER | -
MNXR63794_i | H(+) + an octanoyl-[acp] + malonyl-CoA ⇌ CoA + CO(2) + a 3-oxo-decanoyl-[acp] | intracellular | 2.3.1.41 | MetaCyc_GJEH_508_MONOMER or MetaCyc_GJEH_2368_MONOMER | -
MNXR731_i: R03758 | 2 H(+) + L-2-amino-3-oxobutanoate ⇌ ammonioacetone + CO(2) | intracellular | 1.1.1.103 | - | -
MNXR11510_i | 2 H(+) + urea-1-carboxylate + ADP + phosphate ⇌ urea + CO(2) + H2O + ATP | intracellular | 6.3.4.6 | MetaCyc_GJEH_3988_MONOMER | -
MNXR62057_i | H(+) + oxalyl-CoA(5-) ⇌ CO(2) + formyl-CoA | intracellular | 4.1.1.8 | MetaCyc_GJEH_1616_MONOMER | -
MNXR63855_i | formate + oxalyl-CoA(5-) ⇌ oxalate(2-) + formyl-CoA | intracellular | 2.8.3.16 | MetaCyc_GJEH_770_MONOMER | -
MNXR24112_i | H(+) + pyruvate + a [pyruvate dehydrogenase E2 protein] N6-lipoyl-L-lysine ⇌ CO(2) + a [pyruvate dehydrogenase E2 protein] N6-S-acetyldihydrolipoyl-L-lysine | intracellular | 1.2.4.1 | MetaCyc_GJEH_1408_MONOMER or MetaCyc_GJEH_1409_MONOMER | -
MNXR62612_i | Thiamine diphosphate + a [pyruvate dehydrogenase E2 protein] N6-S-acetyldihydrolipoyl-L-lysine ⇌ a [pyruvate dehydrogenase E2 protein] N6-lipoyl-L-lysine + 2-Hydroxyethyl-ThPP | intracellular | - | MetaCyc_GJEH_1408_MONOMER or MetaCyc_GJEH_1409_MONOMER | -
MNXR56370_i: 2-Acetolactate pyruvate-lyase (carboxylating) | pyruvate + 2-Hydroxyethyl-ThPP ⇌ H(+) + 2-acetyllactate + Thiamine diphosphate | intracellular | 2.2.1.6 | RLO149_c001140 or RLO149_c016270 or RLO149_c016280 or RLO149_c030380 | -
MNXR4258_i: phytanoyl-CoA, 2-oxoglutarate:oxygen oxidoreductase (2-hydroxylating) | CO(2) + succinate(2-) + 2-hydroxyphytanoyl-CoA(4-) ⇌ 2-oxoglutarate + dioxygen + phytanoyl-CoA(4-) | intracellular | 1.14.11.18 | MetaCyc_GJEH_766_MONOMER or MetaCyc_GJEH_2947_MONOMER or MetaCyc_GJEH_3839_MONOMER or MetaCyc_GJEH_3842_MONOMER or MetaCyc_GJEH_4091_MONOMER | -
MNXR64142_i | CO(2) + succinate(2-) + a 2-hydroxy-3-methyl-branched 2,3,4-saturated fatty acyl-CoA ⇌ 2-oxoglutarate + dioxygen + a 3-methyl-branched 2,3,4-saturated fatty acyl-CoA | intracellular | 1.14.11.- | MetaCyc_GJEH_766_MONOMER or MetaCyc_GJEH_2947_MONOMER or MetaCyc_GJEH_3839_MONOMER or MetaCyc_GJEH_3842_MONOMER or MetaCyc_GJEH_4091_MONOMER | -
MNXR64141_i | diphosphate(3-) + AMP + a 3-methyl-branched 2,3,4-saturated fatty acyl-CoA ⇌ CoA + ATP + a 3-methyl-branched 2,3,4-saturated fatty acid | intracellular | 6.2.1.- | MetaCyc_GJEH_729_MONOMER or MetaCyc_GJEH_1580_MONOMER or MetaCyc_GJEH_3815_MONOMER or MetaCyc_GJEH_4031_MONOMER | -
MNXR37809_i | 2 H(+) + dioxygen + L-tryptophan zwitterion ⇌ N-formylkynurenine | intracellular | 1.13.11.11, 1.13.11.52 | - | -
MNXR37029_i | H2O + N-formylkynurenine ⇌ 3 H(+) + L-kynurenine zwitterion + formate | intracellular | 3.5.1.9 | MetaCyc_GJEH_539_MONOMER | -
MNXR22260_i | formate + 4-amino-5-aminomethyl-2-methylpyrimidine ⇌ formylaminopyrimidine + H2O | intracellular | 3.5.1.- | - | -
MNXR37985_i | H2O + 4-deoxy-4-formamido-α-L-arabinopyranosyl ditrans,octacis-undecaprenyl phosphate ⇌ 4-amino-4-deoxy-alpha-L-arabinopyranosyl ditrans,octacis-undecaprenyl phosphate + formate | intracellular | - | - | -
MNXR63857_i | 2 4-amino-4-deoxy-alpha-L-arabinopyranosyl ditrans,octacis-undecaprenyl phosphate + Kdo2-lipid A(6-) ⇌ (beta-L-Ara4N)2-(KDO)2-lipid A(2-) + 2 ditrans,octacis-undecaprenyl phosphate | intracellular | 2.4.2.43 | - | -
MNXR63867_i | UDP + 4-deoxy-4-formamido-α-L-arabinopyranosyl ditrans,octacis-undecaprenyl phosphate ⇌ UDP-4-deoxy-4-formamido-beta-L-arabinose + ditrans,octacis-undecaprenyl phosphate | intracellular | 2.7.8.30 | - | -
MNXR37391_i | ditrans,octacis-undecaprenyl phosphate + UDP-N-acetylmuramoyl-L-alanyl-γ-D-glutamyl-L-lysyl-D-alanine ⇌ N-acetylmuramoyl-L-alanyl-γ-D-glutamyl-L-lysyl- D-alanyl-diphosphoundecaprenol + UMP(2-) | intracellular | 2.7.8.13 | MetaCyc_GJEH_2559_MONOMER | -
MNXR62354_i | H(+) + N-acetylmuramoyl-L-alanyl-D-glutamyl-L-lysyl-D-alanine-diphosphoundecaprenyl-N-acetylglucosamine + UDP ⇌ N-acetylmuramoyl-L-alanyl-γ-D-glutamyl-L-lysyl- D-alanyl-diphosphoundecaprenol + UDP-N-acetyl-alpha-D-glucosamine(2-) | intracellular | 2.4.1.227 | MetaCyc_GJEH_2555_MONOMER | -
MNXR36198_i | UDP-N-acetylmuramoyl-L-alanyl-gamma-D-glutamyl-L-lysyl-D-alanyl-D-alanine(3-) + ditrans,octacis-undecaprenyl phosphate ⇌ undecaprenyldiphosphonato-N-acetylmuramoyl-L-alanyl-D-gamma-glutamyl-L-lysyl-D-alanyl-D-alanine + UMP(2-) | intracellular | 2.7.8.13 | MetaCyc_GJEH_2559_MONOMER | -
RXN-14025 | UMP(2-) + H2O ⇌ uridine + phosphate | intracellular | - | MetaCyc_GJEH_3240_MONOMER | -
MNXR6175_i | H2O + uridine ⇌ uracil + aldehydo-D-ribose | intracellular | 3.2.2.3 | MetaCyc_GJEH_2348_MONOMER | -
MNXR24255_i | beta-D-ribose ⇌ aldehydo-D-ribose | intracellular | - | - | -
MNXR5507_i | H2O + cytidine ⇌ aldehydo-D-ribose + cytosine | intracellular | 3.2.2.- | - | -
MNXR24172_i | H2O + guanosine ⇌ aldehydo-D-ribose + guanine | intracellular | 3.2.2.1 | - | -
MNXR20082_i | H2O + adenosine ⇌ adenine + aldehydo-D-ribose | intracellular | 3.2.2.7 | MetaCyc_GJEH_2348_MONOMER | -
MNXR62118_i | H(+) + ADP + D-ribose 5-phosphate ⇌ aldehydo-D-ribose + ATP | intracellular | 2.7.1.15 | MetaCyc_GJEH_697_MONOMER | -
MNXR21667_i | 5'-chloro-5'-deoxyadenosine + phosphate ⇌ 5-chloro-5-deoxyribose 1-phosphate + adenine | intracellular | 2.4.2.1 | MetaCyc_GJEH_3058_MONOMER | -
MNXR21687_i | 5'-deoxy-5'-fluoroadenosine + phosphate ⇌ 5-fluoro-5-deoxy-D-ribose-1-phosphate + adenine | intracellular | 2.4.2.1 | MetaCyc_GJEH_3058_MONOMER | -
MNXR24120_i | 2 H(+) + an epoxyqueuosine34 in tRNA + adenine + L-methionine zwitterion ⇌ a 7-aminomethyl-7-deazaguanosine34 in tRNA + S-adenosyl-L-methionine | intracellular | 2.4.99.17 | MetaCyc_GJEH_1421_MONOMER | -
MNXR63854_i | 7-ammoniomethyl-7-deazaguanine + a guanine34 in tRNA ⇌ a 7-aminomethyl-7-deazaguanosine34 in tRNA + guanine | intracellular | 2.4.2.29 | MetaCyc_GJEH_1474_MONOMER | -
MNXR62085_i | H(+) + queuine + a guanine34 in tRNA ⇌ guanine + queuosine at position 34 of a tRNA | intracellular | 2.4.2.29 | MetaCyc_GJEH_1474_MONOMER | -
MNXR49556_i | an epoxyqueuosine34 in tRNA ⇌ queuosine at position 34 of a tRNA | intracellular | - | MetaCyc_GJEH_3919_MONOMER | -
MNXR37815_i | H(+) + S-adenosyl-L-homocysteine + cobalt-precorrin-3 ⇌ S-adenosyl-L-methionine + cobalt-precorrin-2 | intracellular | 2.1.1.151 | MetaCyc_GJEH_620_MONOMER | -
MNXR710_i | H(+) + S-adenosyl-L-homocysteine + menaquinol-8 ⇌ S-adenosyl-L-methionine + 2-demethylmenaquinol-8 | intracellular | 2.1.1.163 | MetaCyc_GJEH_4423_MONOMER | -
MNXR19361_i | H(+) + S-adenosyl-L-homocysteine + a protein L-β-isoaspartate α-methyl ester ⇌ S-adenosyl-L-methionine + a [protein]-L-β-isoaspartate | intracellular | 2.1.1.77 | MetaCyc_GJEH_2963_MONOMER or MetaCyc_GJEH_2454_MONOMER | -
MNXR21572_i | N7-methylguanine527 in 16S rRNA + S-adenosyl-L-homocysteine ⇌ guanine527 in 16S rRNA + S-adenosyl-L-methionine | intracellular | 2.1.1.170 | MetaCyc_GJEH_4140_MONOMER | -
MNXR19359_i: R02961 | H(+) + DNA-6-Methyl-Amino-Purines + S-adenosyl-L-homocysteine ⇌ DNA-Adenines + S-adenosyl-L-methionine | intracellular | 2.1.1.72 | MetaCyc_GJEH_4257_MONOMER | -
MNXR62127_i | H(+) + 5'-S-methyl-5'-thioadenosine + N-(3-oxohexanoyl)homoserine lactone + holo-[acyl-carrier protein] ⇌ S-adenosyl-L-methionine + a 3-oxo-hexanoyl-[acp] | intracellular | 2.3.1.184 | MetaCyc_GJEH_3052_MONOMER | -
MNXR37880_i | CO(2) + a 3-oxo-hexanoyl-[acp] + holo-[acyl-carrier protein] ⇌ a butyryl-[acp] + a malonyl-[acp] | intracellular | 2.3.1.41 | MetaCyc_GJEH_508_MONOMER or MetaCyc_GJEH_2368_MONOMER | -
MNXR37883_i | CO(2) + a 3-oxo-dodecanoyl-[acp] + holo-[acyl-carrier protein] ⇌ a decanoyl-[acp] + a malonyl-[acp] | intracellular | 2.3.1.41 | MetaCyc_GJEH_508_MONOMER or MetaCyc_GJEH_2368_MONOMER | -
MNXR23951_i | H(+) + NADH(2-) + a trans-Δ2-decenoyl-[acp] ⇌ a decanoyl-[acp] + NAD(+) | intracellular | 1.3.1.9 | MetaCyc_GJEH_507_MONOMER or MetaCyc_GJEH_2405_MONOMER | -
MNXR63795_i | H(+) + a decanoyl-[acp] + malonyl-CoA ⇌ CoA + CO(2) + a 3-oxo-dodecanoyl-[acp] | intracellular | 2.3.1.41 | MetaCyc_GJEH_508_MONOMER or MetaCyc_GJEH_2368_MONOMER | -
MNXR62128_i | H(+) + 5'-S-methyl-5'-thioadenosine + N-(3-oxododecanoyl)homoserine lactone + holo-[acyl-carrier protein] ⇌ S-adenosyl-L-methionine + a 3-oxo-dodecanoyl-[acp] | intracellular | 2.3.1.184 | MetaCyc_GJEH_3052_MONOMER | -
MNXR62126_i | H(+) + 5'-S-methyl-5'-thioadenosine + AAI + holo-[acyl-carrier protein] ⇌ S-adenosyl-L-methionine + a 3-oxo-octanoyl-[acp] | intracellular | 2.3.1.184 | MetaCyc_GJEH_3052_MONOMER | -
MNXR63793_i | H(+) + a hexanoyl-[acp] + malonyl-CoA ⇌ CoA + CO(2) + a 3-oxo-octanoyl-[acp] | intracellular | 2.3.1.41 | MetaCyc_GJEH_508_MONOMER or MetaCyc_GJEH_2368_MONOMER | -
MNXR8335_i: 1-Carboxyvinyl carboxyphosphonate phosphorylmutase (decarboxylating) | H(+) + 1-carboxylatovinyl carboxylatophosphonate(3-) ⇌ CO(2) + 3-[hydroxy(oxido)phosphoranyl]pyruvate(2-) | intracellular | 2.7.8.23 | MetaCyc_GJEH_1313_MONOMER | -
MNXR61462_i | 2 H(+) + 2 ferrocytochrome b-561 + CO(2) ⇌ 2 ferricytochrome b-561 + H2O + carbon monoxide | intracellular | 1.2.2.4 | MetaCyc_GJEH_1740_MONOMER or MetaCyc_GJEH_4046_MONOMER | -
MNXR57132_i | H(+) + CO(2) + reduced ferredoxin ⇌ oxidized ferredoxin + H2O + carbon monoxide | intracellular | 1.2.7.4 | MetaCyc_GJEH_1740_MONOMER or MetaCyc_GJEH_4046_MONOMER | -
MNXR64061_i | H(+) + 2-carboxyl-cerotoyl-CoA ⇌ hexacosanoyl-CoA + CO(2) | intracellular | 6.4.1.3 | MetaCyc_GJEH_1167_MONOMER | -
MNXR62231_i | 2-Hydroxymuconate semialdehyde + CO(2) ⇌ H(+) + H(+) + 2-hydroxy-5-carboxymuconate-6-semialdehyde | intracellular | - | - | -
MNXR21085_i | H(+) + 2-hydroxy-5-carboxymuconate-6-semialdehyde ⇌ 3,4-dihydroxybenzoate + dioxygen | intracellular | - | - | -
MNXR21517_i: R09996 | dioxygen + dinitrogen ⇌ 2 nitric oxide | intracellular | - | - | -
MNXR22275_i | H2O + 2 an oxidized pseudoazurin + dinitrogen oxide ⇌ 2 H(+) + a reduced pseudoazurin + 2 nitric oxide | intracellular | 1.7.9.- | MetaCyc_GJEH_3125_MONOMER | -
MNXR22261_i | H(+) + 2-iminoacetate + hydrogen peroxide ⇌ glycine + dioxygen | intracellular | 1.4.3.19 | - | -
MNXR36124_i | S-alkyl-L-cysteine + glycine ⇌ a [Cys-Gly]-S-conjugate + H2O | intracellular | 3.4.11.2 | MetaCyc_GJEH_2528_MONOMER | -
MNXR63160_i | H2O + 4-hydroxy-2-nonenal-[Cys-Gly] conjugate ⇌ glycine + 4-hydroxy-2-nonenal-[L-Cys] conjugate | intracellular | 3.4.11.2 | - | -
MNXR20389_i | glycine + a [glycine-cleavage complex H protein] N6-lipoyl-L-lysine ⇌ a [glycine-cleavage complex H protein] N6-aminomethyldihydrolipoyl-L-lysine + CO(2) | intracellular | 1.4.4.2 | MetaCyc_GJEH_3537_MONOMER | -
MNXR63796_i | H(+) + a dodecanoyl-[acp] + malonyl-CoA ⇌ CoA + CO(2) + a 3-oxo-myristoyl-[acp] | intracellular | 2.3.1.41 | MetaCyc_GJEH_508_MONOMER or MetaCyc_GJEH_2368_MONOMER | -
MNXR22886_i | H(+) + 3-methyl-2-oxobutanoate ⇌ CO(2) + isobutyraldehyde | intracellular | 4.1.1.72 | - | -
MNXR64018_i | a cis-delta19-C38:1-[acp] + a malonyl-[acp] ⇌ a cis-delta21-3-oxo-C40:1-[acp] + CO(2) + holo-[acyl-carrier protein] | intracellular | 2.3.1.41 | MetaCyc_GJEH_508_MONOMER or MetaCyc_GJEH_2368_MONOMER | -
MNXR63775_i | H2O + a stearoyl-[acp] ⇌ H(+) + stearate + holo-[acyl-carrier protein] | intracellular | 3.1.2.14 | - | -
MNXR61507_i | H(+) + 5'-S-methyl-5'-thioadenosine + an acyl-homoserine lactone + holo-[acyl-carrier protein] ⇌ S-adenosyl-L-methionine + acyl-[acyl-carrier protein] | intracellular | 2.3.1.184 | MetaCyc_GJEH_3052_MONOMER | -
MNXR56671_i: acyl-[acyl-carrier-protein]:NAD+ oxidoreductase | H(+) + NADH(2-) + a trans-2-enoyl-[acyl-carrier protein] ⇌ NAD(+) + acyl-[acyl-carrier protein] | intracellular | 1.3.1.9 | MetaCyc_GJEH_507_MONOMER or MetaCyc_GJEH_2405_MONOMER | -
MNXR61508_i | CO(2) + a 3-oxoacyl-[acp] + holo-[acyl-carrier protein] ⇌ a malonyl-[acp] + acyl-[acyl-carrier protein] | intracellular | 2.3.1.41 | MetaCyc_GJEH_508_MONOMER or MetaCyc_GJEH_2368_MONOMER | -
RXN3O-1803 | a palmitoyl-[acp] + a malonyl-[acp] ⇌ a 3-oxo-stearoyl-[acp] + CO(2) + holo-[acyl-carrier protein] | intracellular | - | MetaCyc_GJEH_508_MONOMER or MetaCyc_GJEH_2368_MONOMER | -
MNXR63788_i | H(+) + a palmitoyl-[acp] + malonyl-CoA ⇌ a 3-oxo-stearoyl-[acp] + CoA + CO(2) | intracellular | 2.3.1.41 | MetaCyc_GJEH_508_MONOMER or MetaCyc_GJEH_2368_MONOMER | -